L-histidine biosynthesis in Pseudomonas putida KT2440
Subsystem of Generated from BioCyc Pathway/Genome Database (SystemsBioinformatics/pub-data), a genome-scale metabolic model of Pseudomonas putida KT2440. It holds 11 reactions and 10 genes.

1. L-Histidinol-phosphate phosphohydrolase (HISTIDPHOS-RXN), EC 3.1.3.15
   L-histidinol phosphate + H2O → histidinol + phosphate  (CCO-CYTOSOL)
   Note: BIOCYC: HISTIDPHOS-RXN

2. L-Histidinol:NAD+ oxidoreductase (HISTOLDEHYD-RXN)
   histidinol + NAD+ ⇌ histidinal + NADH + H+  (CCO-CYTOSOL)
   Genes: PP_0966
   Note: BIOCYC: HISTOLDEHYD-RXN

3. L-Histidinal:NAD+ oxidoreductase (HISTALDEHYD-RXN)
   histidinal + H2O + NAD+ → L-histidine + NADH + 2 H+  (CCO-CYTOSOL)
   Genes: PP_0966
   Note: BIOCYC: HISTALDEHYD-RXN

4. 5-Amino-2-oxopentanoate:2-oxoglutarate aminotransferase (HISTAMINOTRANS-RXN), EC 2.6.1.9
   L-histidinol phosphate + 2-oxoglutarate ⇌ imidazole acetol-phosphate + L-glutamate  (CCO-CYTOSOL)
   Genes: PP_0967
   Note: BIOCYC: HISTAMINOTRANS-RXN

5. 1-(5-Phospho-D-ribosyl)-ATP:pyrophosphate phosphoribosyl-transferase (ATPPHOSPHORIBOSYLTRANS-RXN), EC 2.4.2.17
   5-phospho-alpha-D-ribose 1-diphosphate + ATP + H+ → 1-(5-phospho-beta-D-ribosyl)-ATP + diphosphate  (CCO-CYTOSOL)
   Genes: (PP_4890) or (PP_0965)
   Note: BIOCYC: ATPPHOSPHORIBOSYLTRANS-RXN

6. Phosphoribosyl-ATP pyrophosphohydrolase (HISTPRATPHYD-RXN), EC 3.6.1.31
   1-(5-phospho-beta-D-ribosyl)-ATP + H2O → 1-(5-phospho-beta-D-ribosyl)-AMP + diphosphate + 2 H+  (CCO-CYTOSOL)
   Genes: PP_5015
   Note: BIOCYC: HISTPRATPHYD-RXN

7. 1-(5-phospho-D-ribosyl)-AMP 1,6-hydrolase (HISTCYCLOHYD-RXN), EC 3.5.4.19
   1-(5-phospho-beta-D-ribosyl)-AMP + H2O → 1-(5-phospho-beta-D-ribosyl)-5-[(5-phosphoribosylamino)methylideneamino]imidazole-4-carboxamide  (CCO-CYTOSOL)
   Genes: PP_5014
   Note: BIOCYC: HISTCYCLOHYD-RXN

8. N-(5'-Phospho-D-ribosylformimino)-5-amino-1- (PRIBFAICARPISOM-RXN), EC 5.3.1.16
   1-(5-phospho-beta-D-ribosyl)-5-[(5-phosphoribosylamino)methylideneamino]imidazole-4-carboxamide → phosphoribulosylformimino-AICAR-phosphate  (CCO-CYTOSOL)
   Genes: PP_0292
   Note: BIOCYC: PRIBFAICARPISOM-RXN

9. RXN-17900
   phosphoribulosylformimino-AICAR-phosphate + ammonium → D-erythro-imidazole-glycerol-phosphate + 5-amino-1-(5-phospho-D-ribosyl)imidazole-4-carboxamide + H2O + H+  (CCO-CYTOSOL)
   Genes: (PP_0290) or (PP_0293)
   Note: BIOCYC: RXN-17900

10. D-erythro-1-(Imidazol-4-yl)glycerol 3-phosphate hydro-lyase (IMIDPHOSDEHYD-RXN), EC 4.2.1.19
   D-erythro-imidazole-glycerol-phosphate → imidazole acetol-phosphate + H2O  (CCO-CYTOSOL)
   Genes: PP_0289
   Note: BIOCYC: IMIDPHOSDEHYD-RXN

11. Imidazole-glycerol-3-phosphate synthase (GLUTAMIDOTRANS-RXN), EC 4.3.2.-
   phosphoribulosylformimino-AICAR-phosphate + L-glutamine → D-erythro-imidazole-glycerol-phosphate + 5-amino-1-(5-phospho-D-ribosyl)imidazole-4-carboxamide + L-glutamate + H+  (CCO-CYTOSOL)
   Genes: (PP_0293) or (PP_0290)
   Note: BIOCYC: GLUTAMIDOTRANS-RXN